# phospholipid biosynthesis (CDP-DG(18:0/15:0)

Organism: Pseudomonas aeruginosa PAO1
Source: PAMDB

## Proteins
Glycerol-3-phosphate acyltransferase (plsB, PA3673)

## Metabolites
Coenzyme A; Dihydroxyacetone phosphate; NADP; NADPH; Pyrophosphate; DG(18:0/15:0/0:0); Hydrogen Ion; Cytidine triphosphate; Glycerol 3-phosphate; Stearoyl-CoA